Lactobacillus plantarum strain FlyG2.1.8 (Tjmoutinho/Lactobacillus): Primary bile acid biosynthesis
Organism: Lactiplantibacillus plantarum
6 reactions and 5 genes.
The model file names no subsystems; reactions are grouped by the subsystem or pathway that their identifiers have in BiGG, VMH, KEGG or MetaCyc, so a group may be only a fragment of its pathway.

- H2O + Taurochenodeoxycholate <-> Taurine + Chenodiol in the cytosol. chenodeoxycholoyltaurine amidohydrolase (EC 3.5.1.24, 3.5.1.74), encoded by 1590_._603_._peg_._67.
- H2O + Taurocholate <-> Taurine + Cholate in the cytosol. Taurocholate amidohydrolase (EC 3.5.1.24), encoded by 1590_._603_._peg_._67.
- H2O + Glycocholate <-> Glycine + Cholate in the cytosol. Glycocholate amidohydrolase (EC 3.5.1.24), encoded by 1590_._603_._peg_._67.
- H2O + Glycochenodeoxycholate <-> Glycine + Chenodiol in the cytosol. Glycochenodeoxycholate amidohydrolase (EC 3.5.1.24), encoded by 1590_._603_._peg_._67.
- Propionyl-CoA + Choloyl-CoA <-> CoA + 3alpha,7alpha,12alpha-Trihydroxy-5beta-24-oxocholestanoyl-CoA in the cytosol. 3alpha,7alpha,12alpha-trihydroxy-5beta-cholanoyl-CoA:propanoyl-CoA C-acyltransferase (EC 2.3.1.176), encoded by 1590_._603_._peg_._116 or 1590_._603_._peg_._2524 or 1590_._603_._peg_._3069 or 1590_._603_._peg_._950.
- Propionyl-CoA + Chenodeoxycholoyl-CoA <-> CoA + 3alpha,7alpha-Dihydroxy-5beta-24-oxocholestanoyl-CoA in the cytosol. Propanoyl-CoA:acetyl-CoA C-acyltransferase (EC 2.3.1.176), encoded by 1590_._603_._peg_._116 or 1590_._603_._peg_._2524 or 1590_._603_._peg_._3069 or 1590_._603_._peg_._950.

Genes: 1590_._603_._peg_._67, 1590_._603_._peg_._116, 1590_._603_._peg_._2524, 1590_._603_._peg_._3069, 1590_._603_._peg_._950